Glycolysis / Gluconeogenesis in an organism or community that the file does not name
Subsystem of workspaceTestingODEs (franciscozorrilla/Chalmers-iGEM2018), a genome-scale metabolic model of an organism or community that the file does not name. It holds 10 reactions.
The model file names no subsystems; reactions are grouped by the subsystem or pathway that their identifiers have in BiGG, VMH, KEGG or MetaCyc, so a group may be only a fragment of its pathway.

- D-Fructose 1,6-bisphosphate <-> Dihydroxyacetone phosphate + Glyceraldehyde 3-phosphate in the c_msi. fructose bisphosphate aldolase, no gene assigned.
- Dihydroxyacetone phosphate <-> Glyceraldehyde 3-phosphate in the c_msi. triose phosphate isomerase, no gene assigned.
- 3-Phospho-D-glyceroyl phosphate + NADH <-> Glyceraldehyde 3-phosphate + NAD+ + Phosphate in the c_msi. glyceraldehyde 3 phosphate dehydrogenase, no gene assigned.
- 3-Phospho-D-glycerate + ATP <-> 3-Phospho-D-glyceroyl phosphate + ADP in the c_msi. phosphoglycerate_kinase, no gene assigned.
- 3-Phospho-D-glyceroyl phosphate + NADPH -> Glyceraldehyde 3-phosphate + NADP+ + Phosphate in the c_msi. glyceraldehyde 3 phosphate dehydrogenase NAD P phosphorylating, no gene assigned. Closed in the default model.
- D-Glucose 1-phosphate <-> D-Glucose 6-phosphate in the c_msi. alpha-D-glucose 1,6-phosphomutase (EC 5.4.2.2), no gene assigned.
- 3-Phospho-D-glycerate <-> D-Glycerate 2-phosphate in the c_msi. 2-Phospho-D-glycerate 2,3-phosphomutase (EC 5.4.2.1), no gene assigned.
- D-Glycerate 2-phosphate <-> H2O + Phosphoenolpyruvate in the c_msi. enolase, no gene assigned.
- ADP + Phosphoenolpyruvate -> ATP + Pyruvate in the c_msi. pyruvate kinase, no gene assigned.
- Acetate + ATP + CoA <-> Acetyl-CoA + AMP + Diphosphate in the c_msi. Acetate:CoA ligase (AMP-forming) (EC 6.2.1.1), no gene assigned.